Organism: Saccharomyces cerevisiae
Category: Metabolic

Description
The biosynthesis of cardiolipin (CL) begins in the endoplasmic reticulum. Glycerone phosphate interacts with an NADPH resulting in the release of NADP and glycerol 3-phosphate. Glycerol 3-phosphate reacts with glycerol-3-phosphate O-acyltransferase resulting in the release of 1-acyl-sn-glycerol 3-phosphate (lysophosphatidic acid or LysoPA). The resulting compound reacts with an acyl-CoA via lysophosphatidate acyltransferase, resulting in the release of a phosphatidic acid (PA or 1,2-diacyl-sn-glycerol 3-phosphate). Phosphatidic acid is transported to the mitochondrial outer membrane. Once in, it gets transported into the mitochondrial inner membrane. The phosphatidic acid reacts with cytidine triphosphate through a phosphatidate cytidyltransferase resulting in the release of a CDP-diacylglycerol (CDP-DG). The resulting compound reacts with a glycerol 3-phosphate through a CDP-diacylglycerol-glycerol-3-phosphate 3-phosphatidyltransferase resulting in the release of cytidine monophosphate and phosphatidylglycerophosphate (PGP). PGP reacts with phosphatidylglycerophosphatase GEP4 resulting in the release of phosphatidylglycerol (PG). PG reacts with a CDP-DG through a cardiolipin synthase resulting in the release of CL and cytidine monophosphate. Cardiolipin remodelling begins with the removal of an acyl chain to form 1-monolysocardiolipin (1-MLCL) via the lipase Cld1p. This is followed by the enzyme Taz1p transferring an acyl chain from a phospholipid (e.g. phosphatidylcholine) to reform cardiolipin.

Reactions
1. Hydrogen Ion + Glycerone phosphate + NADPH => NADP + Glycerol 3-phosphate
2. (2E)-Hexadecenoyl-CoA + Glycerol 3-phosphate => Coenzyme A + 1-palmitoylglycerol 3-phosphate; enzyme: Glycerol-3-phosphate O-acyltransferase (GPT2, SCT1)
3. Palmityl-CoA + 1-palmitoylglycerol 3-phosphate => Coenzyme A + PA(16:1(11Z)/16:1(9Z)); enzyme: oleoyl-CoA: lysophosphatidate acyltransferase (LOA1, ALE1, TGL4, SLC1, TGL5)
4. Transport: PA(16:1(11Z)/16:1(9Z)) [Endoplasmic Reticulum] => PA(16:1(11Z)/16:1(9Z)) [Mitochondrial Outer Membrane]; transporter: ERMES COMPLEX (MMM1, MDM12, MDM10, MDM34)
5. Transport: PA(16:1(11Z)/16:1(9Z)) [Mitochondrial Outer Membrane] => PA(16:1(11Z)/16:1(9Z)) [Inner Membrane]; transporter: Ups1/Mdm35p heterodimer (UPS1, MDM35)
6. Cytidine triphosphate + Hydrogen Ion + PA(16:1(11Z)/16:1(9Z)) => CDP-DG(16:1(11Z)/16:1(9Z)) + Pyrophosphate; enzyme: Phosphatidate cytidylyltransferase (CDS1, TAM41); EC 2.7.7.41
7. CDP-DG(16:1(11Z)/16:1(9Z)) + Glycerol 3-phosphate => Cytidine monophosphate + Hydrogen Ion + PGP(16:1(11Z)/16:1(9Z)); enzyme: CDP-diacylglycerol--glycerol-3-phosphate 3-phosphatidyltransferase (PGS1); EC 2.7.8.5
8. Water + PGP(16:1(11Z)/16:1(9Z)) => PG(16:1(11Z)/16:1(9Z)) + Phosphate; enzyme: Phosphatidylglycerophosphatase GEP4, mitochondrial (GEP4); EC 3.1.3.27
9. PG(16:1(11Z)/16:1(9Z)) + CDP-DG(16:1(9Z)/22:0) => Cytidine monophosphate + CL(16:1(11Z)/16:1(9Z)/16:1(9Z)/22:0) + Hydrogen Ion; enzyme: Cardiolipin synthase (CMP-forming) (CRD1); EC 2.7.8.41
10. CL(16:1(11Z)/16:1(9Z)/16:1(9Z)/22:0) => CL(16:1(11Z)/16:1(9Z)/16:1(9Z)/22:0) (the change is not specified)
11. CL(16:1(11Z)/16:1(9Z)/16:1(9Z)/22:0) => 1-MLCL(0:0/16:0/16:0/16:0); enzyme: lipase Cldp1 (CENPK1137D_3078)
12. 1-MLCL(0:0/16:0/16:0/16:0) => 2-MLCL(16:0/16:0/16:0/0:0)
13. 2-MLCL(16:0/16:0/16:0/0:0) => 2-MLCL(16:0/16:0/16:0/0:0) (the change is not specified)
14. 2-MLCL(16:0/16:0/16:0/0:0) => CL(16:1(11Z)/16:1(9Z)/16:1(9Z)/22:0); enzyme: transacylase Taz1p (CENPK1137D_1833)

Proteins
Glycerol-3-phosphate O-acyltransferase 2 (GPT2, P36148); Glycerol-3-phosphate O-acyltransferase 1 (SCT1, P32784); acyl-CoA:lyso-phospholipid acyltransferase (ALE1, Q08548); Probable 1-acyl-sn-glycerol-3-phosphate acyltransferase (SLC1, P33333); Lipase 4 (TGL4, P36165); Lysophosphatidic acid:oleoyl-CoA acyltransferase 1 (LOA1, Q06508); Lipase 5 (TGL5, Q12043); CDP-diacylglycerol--glycerol-3-phosphate 3-phosphatidyltransferase (PGS1, P25578); Phosphatidate cytidylyltransferase, mitochondrial (TAM41, P53230); Phosphatidylglycerophosphatase GEP4, mitochondrial (GEP4, P38812); Protein UPS1, mitochondrial (UPS1, Q05776); Mitochondrial distribution and morphology protein 34 (MDM34, P53083); Phosphatidate cytidylyltransferase (CDS1, P38221); Mitochondrial distribution and morphology protein 35 (MDM35, O60200); Maintenance of mitochondrial morphology protein 1 (MMM1, P41800); Mitochondrial distribution and morphology protein 10 (MDM10, P18409); Mitochondrial distribution and morphology protein 12 (MDM12, Q92328); Cardiolipin synthase (CMP-forming) (CRD1, Q07560); lipase Cldp1 (CENPK1137D_3078, N1P9W4); transacylase Taz1p (CENPK1137D_1833, N1NWI7)

Metabolites
(2E)-Hexadecenoyl-CoA; 1-MLCL(0:0/16:0/16:0/16:0); 1-palmitoylglycerol 3-phosphate; 2-MLCL(16:0/16:0/16:0/0:0); CDP-DG(16:1(11Z)/16:1(9Z)); CDP-DG(16:1(9Z)/22:0); CL(16:1(11Z)/16:1(9Z)/16:1(9Z)/22:0); Coenzyme A; Cytidine monophosphate; Cytidine triphosphate; Glycerol 3-phosphate; Glycerone phosphate; Hydrogen Ion; NADP; NADPH; PA(16:1(11Z)/16:1(9Z)); PG(16:1(11Z)/16:1(9Z)); PGP(16:1(11Z)/16:1(9Z)); Palmityl-CoA; Phosphate; Pyrophosphate; Water

References
PMID 24184646

Pathway: Cardiolipin Biosynthesis CL(16:1(11Z)/16:1(9Z)/16:1(9Z)/22:0) (SMP0011844, PW012702)